One subsystem of v4.1.2 (Halion1/dFBA-Y.lipo), a genome-scale metabolic model of Yarrowia lipolytica: 15 reactions and 6 genes.

- 4-diphospho-1D-myo-inositol pentakisphosphate + ATP + 2 H+ → 4,5-bis(diphospho)-1D-myo-inositol tetrakisphosphate + ADP + H2O in the cytoplasm. 4PP-IP5 pyrophosphorylation to 4,5-PP2-IP4 (EC 2.7.4.21), encoded by YALI0F14025g. PMID 17412958. Reaction included due to orthology with S. cerevisiae gene, added by getModelFromHomology
- ATP + H+ + myo-inositol hexakisphosphate → 5-diphospho-1D-myo-inositol pentakisphosphate + ADP in the cytoplasm. 5-diphosphoinositol-1,2,3,4,6-pentakisphosphate synthase (EC 2.7.4.21), encoded by YALI0F14025g. PMID 11956213. Reaction included due to orthology with S. cerevisiae gene, added by getModelFromHomology
- 6-diphospho-1D-myo-inositol pentakisphosphate + ATP + 2 H+ → 5,6-bis(diphospho)-1D-myo-inositol tetrakisphosphate + ADP + H2O in the cytoplasm. 6PP-IP5 pyrophosphorylation to 5,6-PP2-IP4 (EC 2.7.4.21), encoded by YALI0F14025g. PMID 17412958. Reaction included due to orthology with S. cerevisiae gene, added by getModelFromHomology
- ATP + 5 H+ + myo-inositol 1,3,4,5,6-pentakisphosphate + 2 phosphate → 5,6-bis(diphospho)-1D-myo-inositol tetrakisphosphate + ADP + 2 H2O in the cytoplasm. diphosphoinositol-1,3,4,6-tetrakisphosphate synthase (EC 2.7.4.21), encoded by YALI0F14025g. PMID 11956213. Reaction included due to orthology with S. cerevisiae gene, added by getModelFromHomology
- 1D-myo-inositol 1,4,5-trisphosphate + ATP + H+ → 1D-myo-inositol 1,4,5,6-tetrakisphosphate + ADP in the nucleus. inositol-1,4,5-triphosphate 6-kinase, nucleus (EC 2.7.1.151), encoded by YALI0B11286g. PMID 11956213. Reaction included due to orthology with S. cerevisiae gene, added by getModelFromHomology
- 1D-myo-inositol 1,4,5,6-tetrakisphosphate + ATP + H+ → ADP + myo-inositol 1,3,4,5,6-pentakisphosphate in the nucleus. inositol-1,4,5,6- tetrakisphosphate 3-kinase, nucleus (EC 2.7.1.151), encoded by YALI0B11286g. PMID 11956213. Reaction included due to orthology with S. cerevisiae gene, added by getModelFromHomology
- 1D-myo-inositol 1,4,5-trisphosphate + ATP + H+ → 1D-myo-inositol 1,3,4,5-tetrakisphosphate + ADP in the nucleus. inositol-1,4,5-trisphosphate 3-kinase, nucleus (EC 2.7.1.151), encoded by YALI0B11286g. PMID 11956213. Reaction included due to orthology with S. cerevisiae gene, added by getModelFromHomology
- 1D-myo-inositol 1,3,4,5-tetrakisphosphate + ATP + H+ → ADP + myo-inositol 1,3,4,5,6-pentakisphosphate in the nucleus. inositol-1,3,4,5-triphosphate 6-kinase, nucleus (EC 2.7.1.151), encoded by YALI0B11286g. PMID 11956213. Reaction included due to orthology with S. cerevisiae gene, added by getModelFromHomology
- L-serine + palmitoyl-CoA → 3-ketosphinganine + carbon dioxide + coenzyme A in the endoplasmic reticulum. serine palmitotransferase (EC 2.3.1.50), encoded by YALI0F15345g and YALI0C03179g. PMID 10713067, 18296751, 2066332, 8058731. Reaction included due to orthology and bidirectional BLAST with S. cerevisiae gene, added by getModelFromHomology, manual curated grRules
- H+ [vacuole] + L-asparagine [vacuole] → H+ [cytoplasm] + L-asparagine [cytoplasm]. L-aspartate transport, encoded by YALI0E10637g. PMID 11274162. Reaction included due to orthology and bidirectional BLAST with S. cerevisiae gene, added by getModelFromHomology
- H+ [vacuole] + L-glutamine [vacuole] → H+ [cytoplasm] + L-glutamine [cytoplasm]. L-glutamine transport, encoded by YALI0E10637g. PMID 11274162. Reaction included due to orthology and bidirectional BLAST with S. cerevisiae gene, added by getModelFromHomology
- H+ [vacuole] + L-isoleucine [vacuole] → H+ [cytoplasm] + L-isoleucine [cytoplasm]. L-isoleucine transport, encoded by YALI0E10637g. PMID 11274162. Reaction included due to orthology and bidirectional BLAST with S. cerevisiae gene, added by getModelFromHomology
- H+ [vacuole] + L-leucine [vacuole] → H+ [cytoplasm] + L-leucine [cytoplasm]. L-leucine transport, vacuoluar, encoded by YALI0E10637g. PMID 11274162. Reaction included due to orthology and bidirectional BLAST with S. cerevisiae gene, added by getModelFromHomology
- H+ [vacuole] + L-tyrosine [vacuole] → H+ [cytoplasm] + L-tyrosine [cytoplasm]. L-tyrosine transport, encoded by YALI0E10637g. PMID 11274162. Reaction included due to orthology and bidirectional BLAST with S. cerevisiae gene, added by getModelFromHomology
- H2O + 1-phosphatidyl-1D-myo-inositol 3-phosphate → phosphate + 1-phosphatidyl-1D-myo-inositol in the cytoplasm. PI 3-P phosphatase (EC 3.1.3.-, 3.1.3.36, 3.1.3.64), encoded by YALI0D06413g. PMID 22345606. Reaction included due to bidirectional BLAST with S. cerevisiae gene, collapsed lipid metabolism

Subsystem: Autophagy - yeast